Glycerophospholipid metabolism in Campylobacter upsaliensis JV21 (part 2 of 2)
Subsystem of AGORA 1.03 Campylobacter upsaliensis JV21, a genome-scale metabolic model of Campylobacter upsaliensis JV21. It holds 167 reactions and 13 genes.

reaction | equation | compartment | EC | gene rule | PMID
PGPPAI15: anteisopentadecanoyl-Phosphatidylglycerophosphate phosphohydrolase | H2O + Phosphatidylglycerophosphate (12-methyl-tetradecanoyl, anteiso-C15) => Phosphatidylglycerol (12-methyl-tetradecanoyl, anteiso-C15) + phosphate | cytosol | - | 888826.3.peg.1536 | -
PSSAAI15: anteisopentadecanoyl-CDPdiacylglycerol-serine O-phosphatidyltransferase | CDP-1,2-dianteisopentadecanoylglycerol (12-methyl-tetradecanoyl, anteiso-C15) + L-serine => CMP + H+ + Phosphatidylserine (12-methyl-tetradecanoyl, anteiso-C15) | cytosol | - | 888826.3.peg.714 | -
PSDAI15: anteisopentadecanoyl-phosphatidylserine decarboxylase | H+ + Phosphatidylserine (12-methyl-tetradecanoyl, anteiso-C15) => CO2 + Phosphatidylethanolamine (12-methyl-tetradecanoyl, anteiso-C15) | cytosol | - | 888826.3.peg.391 | -
G3PATAI15: anteisopentadecanoyl-glycerol-3-phosphate O-acyltransferase | fa4coa,Anteiso-C15:0 CoA Anteisopentadecanoyl-CoA + Glycerol 3-phosphate + H+ => 1-anteisopentadecanoyl-sn-glycerol 3-phosphate (12-methyl-tetradecanoyl, anteiso-C15) + CoA | cytosol | - | 888826.3.peg.536 and 888826.3.peg.695 | -
ACOAAGPATAI17: anteisoheptadecanoyl-1-acylglycerol-3-phosphate O-acyltransferase | 1-anteisoheptadecanoyl-sn-glycerol 3-phosphate (14-methyl-hexadecanoyl, anteiso-C17) + fa12coa,Anteiso-C17:0 CoA Anteisoheptadecanoyl-CoA => CoA + 1,2-dianteisoheptadecanoyl-sn-glycerol 3-phosphate (14-methyl-hexadecanoyl, anteiso-C17) | cytosol | - | 888826.3.peg.1492 | -
DASYNAI17: anteisoheptadecanoyl-phosphatidate cytidylyltransferase | CTP + H+ + 1,2-dianteisoheptadecanoyl-sn-glycerol 3-phosphate (14-methyl-hexadecanoyl, anteiso-C17) => CDP-1,2-dianteisoheptadecanoylglycerol (14-methyl-hexadecanoyl, anteiso-C17) + Diphosphate | cytosol | - | 888826.3.peg.613 | -
PGSAAI17: anteisoheptadecanoyl-CDPdiacylglycerolsn-glycerol-3-phosphate 3-phosphatidyltransferase | CDP-1,2-dianteisoheptadecanoylglycerol (14-methyl-hexadecanoyl, anteiso-C17) + Glycerol 3-phosphate => CMP + H+ + Phosphatidylglycerophosphate (14-methyl-hexadecanoyl, anteiso-C17) | cytosol | - | 888826.3.peg.39 | -
PGPPAI17: anteisoheptadecanoyl-Phosphatidylglycerophosphate phosphohydrolase | H2O + Phosphatidylglycerophosphate (14-methyl-hexadecanoyl, anteiso-C17) => Phosphatidylglycerol (14-methyl-hexadecanoyl, anteiso-C17) + phosphate | cytosol | - | 888826.3.peg.1536 | -
PSSAAI17: anteisoheptadecanoyl-CDPdiacylglycerol-serine O-phosphatidyltransferase | CDP-1,2-dianteisoheptadecanoylglycerol (14-methyl-hexadecanoyl, anteiso-C17) + L-serine => CMP + H+ + Phosphatidylserine (14-methyl-hexadecanoyl, anteiso-C17) | cytosol | - | 888826.3.peg.714 | -
PSDAI17: anteisoheptadecanoyl-phosphatidylserine decarboxylase | H+ + Phosphatidylserine (14-methyl-hexadecanoyl, anteiso-C17) => CO2 + Phosphatidylethanolamine (14-methyl-hexadecanoyl, anteiso-C17) | cytosol | - | 888826.3.peg.391 | -
G3PATAI17: anteisoheptadecanoyl-glycerol-3-phosphate O-acyltransferase | fa12coa,Anteiso-C17:0 CoA Anteisoheptadecanoyl-CoA + Glycerol 3-phosphate => 1-anteisoheptadecanoyl-sn-glycerol 3-phosphate (14-methyl-hexadecanoyl, anteiso-C17) + CoA | cytosol | - | 888826.3.peg.536 and 888826.3.peg.695 | -
DAGK120: diacylglycerol kinase (n-C12:0) | 1,2-Diacyl-sn-glycerol (didodecanoyl, n-C12:0) + ATP => ADP + H+ + 1,2-didodecanoyl-sn-glycerol 3-phosphate | cytosol | - | 888826.3.peg.1067 | -
DASYN120: CDP-diacylglycerol synthetase (n-C12:0) | CTP + H+ + 1,2-didodecanoyl-sn-glycerol 3-phosphate => CDP-1,2-didodecanoylglycerol + Diphosphate | cytosol | 2.7.7.41 | 888826.3.peg.613 | -
PGSA120: Phosphatidylglycerol synthase (n-C12:0) | CDP-1,2-didodecanoylglycerol + Glycerol 3-phosphate => CMP + H+ + Phosphatidylglycerophosphate (didodecanoyl, n-C12:0) | cytosol | 2.7.8.5 | 888826.3.peg.39 | -
PGPP120: phosphatidylglycerol phosphate phosphatase (n-C14:0) | H2O + Phosphatidylglycerophosphate (didodecanoyl, n-C12:0) => Phosphatidylglycerol (didodecanoyl, n-C12:0) + phosphate | cytosol | 3.1.3.27 | 888826.3.peg.1536 | -
PLIPA1G120: Phospholipase A1 (phosphatidylglycerol, n-C12:0) | H2O + Phosphatidylglycerol (didodecanoyl, n-C12:0) => 2-Acyl-sn-glycero-3-phosphoglycerol (n-C12:0) + laurate + H+ | cytosol | - | 888826.3.peg.617 | -
PLIPA2G120: Phospholipase A2 (phosphatidylglycerol, n-C12:0) | H2O + Phosphatidylglycerol (didodecanoyl, n-C12:0) => 1-Acyl-sn-glycero-3-phosphoglycerol (n-C12:0) + laurate + H+ | cytosol | - | 888826.3.peg.617 | -
PSSA120: Phosphatidylserine syntase (n-C12:0) | CDP-1,2-didodecanoylglycerol + L-serine => CMP + H+ + phosphatidylserine (didodecanoyl, n-C12:0) | cytosol | 2.7.8.8 | 888826.3.peg.714 | -
PSD120: Phosphatidylserine decarboxylase (n-C12:0) | H+ + phosphatidylserine (didodecanoyl, n-C12:0) => CO2 + phosphatidylethanolamine (didodecanoyl, n-C12:0) | cytosol | 4.1.1.65 | 888826.3.peg.391 | -
PLIPA1E120: Phospholipase A1 (phosphatidylethanolamine, n-C12:0) | H2O + phosphatidylethanolamine (didodecanoyl, n-C12:0) => 2-Acyl-sn-glycero-3-phosphoethanolamine (n-C12:0) + laurate + H+ | cytosol | - | 888826.3.peg.617 | -
PLIPA2E120: Phospholipase A2 (phosphatidylethanolamine, n-C12:0) | H2O + phosphatidylethanolamine (didodecanoyl, n-C12:0) => 1-Acyl-sn-glycero-3-phosphoethanolamine (n-C12:0) + laurate + H+ | cytosol | - | 888826.3.peg.617 | -
PLIPA1A120: Phospholipase A1 (phosphatidate, n-C12:0) | H2O + 1,2-didodecanoyl-sn-glycerol 3-phosphate => 2-dodecanoyl-sn-glycerol 3-phosphate + laurate | cytosol | - | 888826.3.peg.617 | -
PLIPA2A120: Phospholipase A2 (phosphatidate, n-C12:0) | H2O + 1,2-didodecanoyl-sn-glycerol 3-phosphate => 1-acyl-sn-glycerol 3-phosphate(2-) + laurate + H+ | cytosol | - | 888826.3.peg.617 | -
AGPAT120: 1-tetradecanoyl-sn-glycerol 3-phosphate O-acyltransferase (n-C12:0) | 1-acyl-sn-glycerol 3-phosphate(2-) + Dodecanoyl-ACP (n-C12:0ACP) => acyl carrier protein + 1,2-didodecanoyl-sn-glycerol 3-phosphate | cytosol | 2.3.1.51 | 888826.3.peg.1492 | -
DAGK140: diacylglycerol kinase (n-C14:0) | 1,2-Diacyl-sn-glycerol (ditetradecanoyl, n-C14:0) + ATP => ADP + H+ + 1,2-ditetradecanoyl-sn-glycerol 3-phosphate | cytosol | - | 888826.3.peg.1067 | -
DAGK141: diacylglycerol kinase (n-C14:1) | 1,2-Diacyl-sn-glycerol (ditetradec-7-enoyl, n-C14:1) + ATP => ADP + H+ + 1,2-ditetradec-7-enoyl-sn-glycerol 3-phosphate | cytosol | - | 888826.3.peg.1067 | -
DASYN141: CDP-diacylglycerol synthetase (n-C14:1) | CTP + H+ + 1,2-ditetradec-7-enoyl-sn-glycerol 3-phosphate => CDP-1,2-ditetradec-7-enoylglycerol + Diphosphate | cytosol | 2.7.7.41 | 888826.3.peg.613 | -
PGSA141: Phosphatidylglycerol synthase (n-C14:1) | CDP-1,2-ditetradec-7-enoylglycerol + Glycerol 3-phosphate => CMP + H+ + Phosphatidylglycerophosphate (ditetradec-7-enoyl, n-C14:1) | cytosol | - | 888826.3.peg.39 | -
PGPP141: phosphatidylglycerol phosphate phosphatase (n-C14:1) | H2O + Phosphatidylglycerophosphate (ditetradec-7-enoyl, n-C14:1) => Phosphatidylglycerol (ditetradec-7-enoyl, n-C14:1) + phosphate | cytosol | - | 888826.3.peg.1536 | -
PLIPA1G141: Phospholipase A1 (phosphatidylglycerol, n-C14:1) | H2O + Phosphatidylglycerol (ditetradec-7-enoyl, n-C14:1) => 2-Acyl-sn-glycero-3-phosphoglycerol (n-C14:1) + H+ + tetradecenoate (n-C14:1) | cytosol | - | 888826.3.peg.617 | -
PLIPA2G141: Phospholipase A2 (phosphatidylglycerol, n-C14:1) | H2O + Phosphatidylglycerol (ditetradec-7-enoyl, n-C14:1) => 1-Acyl-sn-glycero-3-phosphoglycerol (n-C14:1) + H+ + tetradecenoate (n-C14:1) | cytosol | - | 888826.3.peg.617 | -
PSSA141: Phosphatidylserine syntase (n-C14:1) | CDP-1,2-ditetradec-7-enoylglycerol + L-serine => CMP + H+ + phosphatidylserine (ditetradec-7-enoyl, n-C14:1) | cytosol | - | 888826.3.peg.714 | -
PSD141: Phosphatidylserine decarboxylase (n-C14:1) | H+ + phosphatidylserine (ditetradec-7-enoyl, n-C14:1) => CO2 + phosphatidylethanolamine (ditetradec-7-enoyl, n-C14:1) | cytosol | - | 888826.3.peg.391 | -
PLIPA1E141: Phospholipase A1 (phosphatidylethanolamine, n-C14:1) | H2O + phosphatidylethanolamine (ditetradec-7-enoyl, n-C14:1) => 2-Acyl-sn-glycero-3-phosphoethanolamine (n-C14:1) + H+ + tetradecenoate (n-C14:1) | cytosol | - | 888826.3.peg.617 | -
PLIPA2E141: Phospholipase A2 (phosphatidylethanolamine, n-C14:1) | H2O + phosphatidylethanolamine (ditetradec-7-enoyl, n-C14:1) => 1-Acyl-sn-glycero-3-phosphoethanolamine (n-C14:1) + H+ + tetradecenoate (n-C14:1) | cytosol | - | 888826.3.peg.617 | -
PLIPA1A141: Phospholipase A1 (phosphatidate, n-C14:1) | H2O + 1,2-ditetradec-7-enoyl-sn-glycerol 3-phosphate => 2-tetradec-7-enoyl-sn-glycerol 3-phosphate + tetradecenoate (n-C14:1) | cytosol | - | 888826.3.peg.617 | -
PLIPA2A141: Phospholipase A2 (phosphatidate, n-C14:1) | H2O + 1,2-ditetradec-7-enoyl-sn-glycerol 3-phosphate => 1-tetradec-7-enoyl-sn-glycerol 3-phosphate + H+ + tetradecenoate (n-C14:1) | cytosol | - | 888826.3.peg.617 | -
AGPAT141: 1-tetradec-7-enoyl-sn-glycerol 3-phosphate O-acyltransferase (n-C14:1) | 1-tetradec-7-enoyl-sn-glycerol 3-phosphate + cis-tetradec-7-enoyl-[acyl-carrier protein] (n-C14:1) => acyl carrier protein + 1,2-ditetradec-7-enoyl-sn-glycerol 3-phosphate | cytosol | 2.3.1.51 | 888826.3.peg.1492 | -
DAGK160: diacylglycerol kinase (n-C16:0) | 1,2-Diacyl-sn-glycerol (dihexadecanoyl, n-C16:0) + ATP => ADP + H+ + 1,2-dihexadecanoyl-sn-glycerol 3-phosphate | cytosol | 2.7.1.107 | 888826.3.peg.1067 | -
DAGK161: diacylglycerol kinase (n-C16:1) | 1,2-Diacyl-sn-glycerol (dihexadec-9-enoyl, n-C16:1) + ATP => ADP + H+ + 1,2-dihexadec-9-enoyl-sn-glycerol 3-phosphate | cytosol | - | 888826.3.peg.1067 | -
DASYN161: CDP-diacylglycerol synthetase (n-C16:1) | CTP + H+ + 1,2-dihexadec-9-enoyl-sn-glycerol 3-phosphate => CDP-1,2-dihexadec-9-enoylglycerol + Diphosphate | cytosol | 2.7.7.41 | 888826.3.peg.613 | -
PGSA161: Phosphatidylglycerol synthase (n-C16:1) | CDP-1,2-dihexadec-9-enoylglycerol + Glycerol 3-phosphate => CMP + H+ + Phosphatidylglycerophosphate (dihexadec-9-enoyl, n-C16:1) | cytosol | 2.7.8.5 | 888826.3.peg.39 | -
PGPP161: phosphatidylglycerol phosphate phosphatase (n-C16:1) | H2O + Phosphatidylglycerophosphate (dihexadec-9-enoyl, n-C16:1) => Phosphatidylglycerol (dihexadec-9-enoyl, n-C16:1) + phosphate | cytosol | 3.1.3.27 | 888826.3.peg.1536 | -
PLIPA1G161: Phospholipase A1 (phosphatidylglycerol, n-C16:1) | H2O + Phosphatidylglycerol (dihexadec-9-enoyl, n-C16:1) => 2-Acyl-sn-glycero-3-phosphoglycerol (n-C16:1) + H+ + Hexadecenoate (n-C16:1) | cytosol | - | 888826.3.peg.617 | -
PLIPA2G161: Phospholipase A2 (phosphatidylglycerol, n-C16:1) | H2O + Phosphatidylglycerol (dihexadec-9-enoyl, n-C16:1) => 1-Acyl-sn-glycero-3-phosphoglycerol (n-C16:1) + H+ + Hexadecenoate (n-C16:1) | cytosol | - | 888826.3.peg.617 | -
PSSA161: Phosphatidylserine syntase (n-C16:1) | CDP-1,2-dihexadec-9-enoylglycerol + L-serine => CMP + H+ + phosphatidylserine (dihexadec-9-enoyl, n-C16:1) | cytosol | 2.7.8.8 | 888826.3.peg.714 | -
PSD161: Phosphatidylserine decarboxylase (n-C16:1) | H+ + phosphatidylserine (dihexadec-9-enoyl, n-C16:1) => CO2 + phosphatidylethanolamine (dihexadec-9enoyl, n-C16:1) | cytosol | 4.1.1.65 | 888826.3.peg.391 | -
PLIPA1E161: Phospholipase A1 (phosphatidylethanolamine, n-C16:1) | H2O + phosphatidylethanolamine (dihexadec-9enoyl, n-C16:1) => 2-Acyl-sn-glycero-3-phosphoethanolamine (n-C16:1) + H+ + Hexadecenoate (n-C16:1) | cytosol | - | 888826.3.peg.617 | -
PLIPA2E161: Phospholipase A2 (phosphatidylethanolamine, n-C16:1) | H2O + phosphatidylethanolamine (dihexadec-9enoyl, n-C16:1) => 1-Acyl-sn-glycero-3-phosphoethanolamine (n-C16:1) + H+ + Hexadecenoate (n-C16:1) | cytosol | - | 888826.3.peg.617 | -
PLIPA1A161: Phospholipase A1 (phosphatidate, n-C16:1) | H2O + 1,2-dihexadec-9-enoyl-sn-glycerol 3-phosphate => 2-hexadec-9-enoyl-sn-glycerol 3-phosphate + Hexadecenoate (n-C16:1) | cytosol | - | 888826.3.peg.617 | -
PLIPA2A161: Phospholipase A2 (phosphatidate, n-C16:1) | H2O + 1,2-dihexadec-9-enoyl-sn-glycerol 3-phosphate => 1-hexadec-9-enoyl-sn-glycerol 3-phosphate + H+ + Hexadecenoate (n-C16:1) | cytosol | - | 888826.3.peg.617 | -
AGPAT161: 1-hexadec-7-enoyl-sn-glycerol 3-phosphate O-acyltransferase (n-C16:1) | 1-hexadec-9-enoyl-sn-glycerol 3-phosphate + cis-hexadec-9-enoyl-[acyl-carrier protein] (n-C16:1) => acyl carrier protein + 1,2-dihexadec-9-enoyl-sn-glycerol 3-phosphate | cytosol | 2.3.1.51 | 888826.3.peg.1492 | -
DAGK180: diacylglycerol kinase (n-C18:0) | 1,2-Diacyl-sn-glycerol (dioctadecanoyl, n-C18:0) + ATP => ADP + H+ + 1,2-dioctadecanoyl-sn-glycerol 3-phosphate | cytosol | - | 888826.3.peg.1067 | -
DAGK181: diacylglycerol kinase (n-C18:1) | 1,2-Diacyl-sn-glycerol (dioctadec-11-enoyl, n-C18:1) + ATP => ADP + H+ + 1,2-dioctadec-11-enoyl-sn-glycerol 3-phosphate | cytosol | - | 888826.3.peg.1067 | -
DASYN181: CDP-diacylglycerol synthetase (n-C18:1) | CTP + H+ + 1,2-dioctadec-11-enoyl-sn-glycerol 3-phosphate => CDP-1,2-dioctadec-11-enoylglycerol + Diphosphate | cytosol | 2.7.7.41 | 888826.3.peg.613 | -
PGSA181: Phosphatidylglycerol synthase (n-C18:1) | CDP-1,2-dioctadec-11-enoylglycerol + Glycerol 3-phosphate => CMP + H+ + Phosphatidylglycerophosphate (dioctadec-11-enoyl, n-C18:1) | cytosol | 2.7.8.5 | 888826.3.peg.39 | -
PGPP181: phosphatidylglycerol phosphate phosphatase (n-C18:1) | H2O + Phosphatidylglycerophosphate (dioctadec-11-enoyl, n-C18:1) => Phosphatidylglycerol (dioctadec-11-enoyl, n-C18:1) + phosphate | cytosol | 3.1.3.27 | 888826.3.peg.1536 | -
PLIPA1G181: Phospholipase A1 (phosphatidylglycerol, n-C18:1) | H2O + Phosphatidylglycerol (dioctadec-11-enoyl, n-C18:1) => 2-Acyl-sn-glycero-3-phosphoglycerol (n-C18:1) + H+ + octadecenoate (n-C18:1) | cytosol | - | 888826.3.peg.617 | -
PLIPA2G181: Phospholipase A2 (phosphatidylglycerol, n-C18:1) | H2O + Phosphatidylglycerol (dioctadec-11-enoyl, n-C18:1) => 1-Acyl-sn-glycero-3-phosphoglycerol (n-C18:1) + H+ + octadecenoate (n-C18:1) | cytosol | - | 888826.3.peg.617 | -
PSSA181: Phosphatidylserine syntase (n-C18:1) | CDP-1,2-dioctadec-11-enoylglycerol + L-serine => CMP + H+ + phosphatidylserine (dioctadec-11-enoyl, n-C18:1) | cytosol | 2.7.8.8 | 888826.3.peg.714 | -
PSD181: Phosphatidylserine decarboxylase (n-C18:1) | H+ + phosphatidylserine (dioctadec-11-enoyl, n-C18:1) => CO2 + phosphatidylethanolamine (dioctadec-11-enoyl, n-C18:1) | cytosol | 4.1.1.65 | 888826.3.peg.391 | -
PLIPA1E181: Phospholipase A1 (phosphatidylethanolamine, n-C18:1) | H2O + phosphatidylethanolamine (dioctadec-11-enoyl, n-C18:1) => 2-Acyl-sn-glycero-3-phosphoethanolamine (n-C18:1) + H+ + octadecenoate (n-C18:1) | cytosol | - | 888826.3.peg.617 | -
PLIPA2E181: Phospholipase A2 (phosphatidylethanolamine, n-C18:1) | H2O + phosphatidylethanolamine (dioctadec-11-enoyl, n-C18:1) => 1-Acyl-sn-glycero-3-phosphoethanolamine (n-C18:1) + H+ + octadecenoate (n-C18:1) | cytosol | - | 888826.3.peg.617 | -
PLIPA1A181: Phospholipase A1 (phosphatidate, n-C18:1) | H2O + 1,2-dioctadec-11-enoyl-sn-glycerol 3-phosphate => 2-octadec-11-enoyl-sn-glycerol 3-phosphate + octadecenoate (n-C18:1) | cytosol | - | 888826.3.peg.617 | -
PLIPA2A181: Phospholipase A2 (phosphatidate, n-C18:1) | H2O + 1,2-dioctadec-11-enoyl-sn-glycerol 3-phosphate => 1-octadec-11-enoyl-sn-glycerol 3-phosphate + H+ + octadecenoate (n-C18:1) | cytosol | - | 888826.3.peg.617 | -
AGPAT181: 1-octadec-7-enoyl-sn-glycerol 3-phosphate O-acyltransferase (n-C18:1) | 1-octadec-11-enoyl-sn-glycerol 3-phosphate + cis-octadec-11-enoyl-[acyl-carrier protein] (n-C18:1) => acyl carrier protein + 1,2-dioctadec-11-enoyl-sn-glycerol 3-phosphate | cytosol | 2.3.1.51 | 888826.3.peg.1492 | -
GPDDA1: Glycerophosphodiester Phosphodiesterase (Glycerophosphocholine) | sn-Glycero-3-phosphocholine + H2O => Choline + Glycerol 3-phosphate + H+ | cytosol | 3.1.4.2, 3.1.4.46 | 888826.3.peg.544 | -
G3PAT120: glycerol-3-phosphate acyltransferase (C12:0) | Dodecanoyl-ACP (n-C12:0ACP) + Glycerol 3-phosphate => 1-acyl-sn-glycerol 3-phosphate(2-) + acyl carrier protein | cytosol | 2.3.1.15 | 888826.3.peg.536 and 888826.3.peg.695 | -
G3PAT140: glycerol-3-phosphate acyltransferase (C14:0) | Glycerol 3-phosphate + Myristoyl-ACP (n-C14:0ACP) => 1-tetradecanoyl-sn-glycerol 3-phosphate + acyl carrier protein | cytosol | 2.3.1.15 | 888826.3.peg.536 and 888826.3.peg.695 | -
G3PAT141: glycerol-3-phosphate acyltransferase (C14:1) | Glycerol 3-phosphate + cis-tetradec-7-enoyl-[acyl-carrier protein] (n-C14:1) => 1-tetradec-7-enoyl-sn-glycerol 3-phosphate + acyl carrier protein | cytosol | 2.3.1.15 | 888826.3.peg.536 and 888826.3.peg.695 | -
G3PAT160: glycerol-3-phosphate acyltransferase (C16:0) | Glycerol 3-phosphate + Palmitoyl-ACP (n-C16:0ACP) => 1-hexadecanoyl-sn-glycerol 3-phosphate + acyl carrier protein | cytosol | 2.3.1.15 | 888826.3.peg.536 and 888826.3.peg.695 | -
G3PAT161: glycerol-3-phosphate acyltransferase (C16:1) | Glycerol 3-phosphate + cis-hexadec-9-enoyl-[acyl-carrier protein] (n-C16:1) => 1-hexadec-9-enoyl-sn-glycerol 3-phosphate + acyl carrier protein | cytosol | 2.3.1.15 | 888826.3.peg.536 and 888826.3.peg.695 | -
G3PAT180: glycerol-3-phosphate acyltransferase (C18:0) | Glycerol 3-phosphate + Octadecanoyl-ACP (n-C18:0ACP) => 1-octadecanoyl-sn-glycerol 3-phosphate + acyl carrier protein | cytosol | 2.3.1.15 | 888826.3.peg.536 and 888826.3.peg.695 | -
G3PAT181: glycerol-3-phosphate acyltransferase (C18:1) | Glycerol 3-phosphate + cis-octadec-11-enoyl-[acyl-carrier protein] (n-C18:1) => 1-octadec-11-enoyl-sn-glycerol 3-phosphate + acyl carrier protein | cytosol | 2.3.1.15 | 888826.3.peg.536 and 888826.3.peg.695 | -
G3PD1: Glycerol-3-Phosphate Dehydrogenase (NAD) | Glycerol 3-phosphate + NAD+ <=> Dihydroxyacetone phosphate + H+ + NADH | cytosol | 1.1.1.8, 1.1.1.94 | 888826.3.peg.1379 | -
G3PD2: glycerol-3-phosphate dehydrogenase (NADP) | Glycerol 3-phosphate + NADP+ <=> Dihydroxyacetone phosphate + H+ + NADPH | cytosol | 1.1.1.94 | 888826.3.peg.1379 | -
GPDDA2: Glycerophosphodiester phosphodiesterase (Glycerophosphoethanolamine) | sn-Glycero-3-phosphoethanolamine + H2O => Ethanolamine + Glycerol 3-phosphate + H+ | cytosol | 3.1.4.2, 3.1.4.46 | 888826.3.peg.544 | -
GPDDA4: Glycerophosphodiester phosphodiesterase (Glycerophosphoglycerol) | Glycerophosphoglycerol + H2O => Glycerol 3-phosphate + Glycerol + H+ | cytosol | 3.1.4.46 | 888826.3.peg.544 | -
IAHDGK: anteisoheptadecanoyl-Diacylglycerol kinase | 1,2-Dianteisoheptadecanoyl-sn-glycerol + ATP => ADP + H+ + 1,2-dianteisoheptadecanoyl-sn-glycerol 3-phosphate (14-methyl-hexadecanoyl, anteiso-C17) | cytosol | - | 888826.3.peg.1067 | -
IAPDGK: anteisopentadecanoyl-Diacylglycerol kinase | 1,2-Dianteisopentadecanoyl-sn-glycerol + ATP => ADP + H+ + 1,2-dianteisopentadecanoyl-sn-glycerol 3-phosphate (12-methyl-tetradecanoyl, anteiso-C15) | cytosol | - | 888826.3.peg.1067 | -
IHDGK: isoheptadecanoyl-Diacylglycerol kinase | 1,2-Diisoheptadecanoyl-sn-glycerol + ATP => ADP + H+ + 1,2-diisoheptadecanoyl-sn-glycerol 3-phosphate (15-methyl-hexadecanoyl, iso-C17) | cytosol | - | 888826.3.peg.1067 | -
IHXDGK: isohexadecanoyl-Diacylglycerol kinase | 1,2-Diisohexadecanoyl-sn-glycerol + ATP => ADP + H+ + 1,2-diisohexadecanoyl-sn-glycerol 3-phosphate (14-methyl-pentadecanoyl, iso-C16) | cytosol | - | 888826.3.peg.1067 | -
IPDGK: isopentadecanoyl-Diacylglycerol kinase | 1,2-Diisopentadecanoyl-sn-glycerol + ATP => ADP + H+ + 1,2-diisopentadecanoyl-sn-glycerol 3-phosphate (13-methyl-tetradecanoyl, iso-C15) | cytosol | - | 888826.3.peg.1067 | -
ITDGK: isotetradecanoyl-Diacylglycerol kinase | 1,2-Diisotetradecanoyl-sn-glycerol + ATP => ADP + H+ + 1,2-diisotetradecanoyl-sn-glycerol 3-phosphate (12-methyl-tridecanoyl, iso-C14) | cytosol | - | 888826.3.peg.1067 | -